A KEGG organism pathway
Organism: Enterococcus faecium DO (Prokaryotes > Bacteria > Bacilli > Enterococcus)
Genes are placed on KEGG's reference pathway by orthology. The organism may not use every step.

Genes
* eno (HMPREF0351_12064): phosphopyruvate hydratase [K01689; EC 4.2.1.11]
* pnpA (HMPREF0351_10160): polyribonucleotide nucleotidyltransferase [K00962; EC 2.7.7.8]
* rnr (HMPREF0351_12055): exoribonuclease R [K12573; EC 3.1.13.1]
* srmB (HMPREF0351_10180): DEAD box ATP-dependent RNA helicase SrmB [K05592; EC 5.6.2.7]
* recQ2 (HMPREF0351_11232): ATP-dependent helicase RecQ [K03654; EC 5.6.2.4]
* recQ (HMPREF0351_11105): ATP-dependent helicase RecQ [K03654; EC 5.6.2.4]
* rho (HMPREF0351_10723): transcription termination factor Rho [K03628]
* HMPREF0351_12588: metal-dependent phosphohydrolase [K18682; EC 3.1.-.-]
* HMPREF0351_12180: metallo-beta-lactamase [K12574; EC 3.1.-.-]
* HMPREF0351_12227: metallo-beta-lactamase superfamily hydrolase [K12574; EC 3.1.-.-]
* pfkA (HMPREF0351_11001): 6-phosphofructokinase [K00850; EC 2.7.1.11]
* dnaK (HMPREF0351_11651): chaperone DnaK [K04043]
* groEL (HMPREF0351_12353): chaperone GroEL [K04077; EC 5.6.1.7]

This pathway is RNA degradation - Enterococcus faecium DO.
KEGG pathway efu03018
Class: Genetic Information Processing > Folding, sorting and degradation
